AGORA2 Staphylococcus aureus subsp aureus VRS2: Beta-alanine metabolism
Organism: Staphylococcus aureus subsp aureus VRS2
4 reactions and 3 genes.

- 4-Aminobutanal + H2O + NAD+ -> 4-Aminobutanoate + 2 H+ + NADH in the cytosol. Aminobutyraldehyde Dehydrogenase (EC 1.2.1.-, 1.2.1.19, 1.2.1.3), encoded by MQC_RS15010 or MQC_RS15595.
- 4-Aminobutanal + H2O + NADP+ <-> 4-Aminobutanoate + 2 H+ + NADPH in the cytosol. 4-Aminobutyraldehyde:nad[c]+ oxidoreductase (EC 1.2.1.3), encoded by MQC_RS15010 or MQC_RS15595.
- L-aspartate + H+ -> beta-alanine + CO2 in the cytosol. Aspartate 1-Decarboxylase (EC 4.1.1.11, 4.1.1.15), encoded by 1116215.3.2417.peg.
- beta-Aminopropion aldehyde + H2O + NAD+ -> beta-alanine + 2 H+ + NADH in the cytosol. Beta-Aminopropion Aldehyde:NAD+ Oxidoreductase, encoded by MQC_RS15010 or MQC_RS15595.

Genes: MQC_RS15010, MQC_RS15595, 1116215.3.2417.peg